One subsystem of Path2Models BMID000000142028, a genome-scale metabolic model of Escherichia coli O157:H7 (strain TW14359 / EHEC): 6 reactions and 5 genes.
The model assigns no subsystems; reactions are grouped by the KEGG pathway of their KEGG reaction, so a group may be only a fragment of its pathway. Arrows are two-way because the pipeline did not curate directions.

1. salicylate,NADH:oxygen oxidoreductase (1-hydroxylating, decarboxylating), EC 1.14.13.1
   2 H(+) + NADH(2-) + salicylate + dioxygen <-> CO(2) + catechol + H2O + NAD(+)  (intracellular)
   Genes: ECSP_3013

2. salicylate,NADH:oxygen oxidoreductase (1-hydroxylating,decarboxylating), EC 1.14.13.1
   H(+) + H(+) + NADH(2-) + dioxygen + 3-methylsalicylate <-> 3-methylcatechol + CO(2) + H2O + NAD(+)  (intracellular)
   Genes: ECSP_3013

3. salicylate,NADH:oxygen oxidoreductase (1-hydroxylating,decarboxylating), EC 1.14.13.1
   H(+) + H(+) + NADH(2-) + dioxygen + 4-Hydroxymethylsalicylate <-> 4-Hydroxymethylcatechol + CO(2) + H2O + NAD(+)  (intracellular)
   Genes: ECSP_3013

4. salicylate,NADH:oxygen oxidoreductase (1-hydroxylating,decarboxylating), EC 1.14.13.1
   2 H(+) + NADH(2-) + dioxygen + 4-methylsalicylate <-> CO(2) + H2O + NAD(+) + 4-methylcatechol  (intracellular)
   Genes: ECSP_3013

5. 1-hydroxymethylnaphthalene:NAD+ oxidoreductase, EC 1.1.1.1
   H(+) + NADH(2-) + 1-naphthaldehyde <-> (1-naphthyl)methanol + NAD(+)  (intracellular)
   Genes: ECSP_0420 or ECSP_1631 or ECSP_1962 or ECSP_4582

6. (2-naphthyl)methanol:NAD+ oxidoreductase, EC 1.1.1.1, 1.1.1.90
   H(+) + NADH(2-) + 2-naphthaldehyde <-> (2-naphthyl)methanol + NAD(+)  (intracellular)
   Genes: ECSP_0420 or ECSP_1631 or ECSP_1962 or ECSP_4582

Genes: ECSP_3013, ECSP_0420, ECSP_1631, ECSP_1962, ECSP_4582

Subsystem: Naphthalene degradation